Vitamin B12 metabolism in Bacteroides sp.
Subsystem of Bacteroides sp. 3_2_5 (cgj-tang/MAMBO_MCMC_run), a genome-scale metabolic model of Bacteroides sp.. It holds 3 reactions and 3 genes.
The model file names no subsystems; reactions are grouped by the subsystem or pathway that their identifiers have in BiGG, VMH, KEGG or MetaCyc, so a group may be only a fragment of its pathway.

1. Adenosyl cobinamide kinase (GTP), EC 2.7.1.156
   Adenosyl cobinamide + GTP => Adenosyl cobinamide phosphate + GDP + H+  (cytosol)
   Genes: 0000000.0.peg.2591 [g23]

2. sirohydrochlorin cobaltochelatase, irreversible, EC 4.99.1.3
   Co2+ + sirohydrochlorin => cobalt-precorrin 2 + H+  (cytosol)
   Genes: 0000000.0.peg.2614 [g634]

3. threonine-phosphate decarboxylase, EC 4.1.1.81
   H+ + L-Threonine O-3-phosphate => D-1-Aminopropan-2-ol O-phosphate + CO2  (cytosol)
   Genes: 0000000.0.peg.2596 [g670]